Degradation of aromatic compounds - Streptomyces galilaeus
KEGG pathway sgal01220
Organism: Streptomyces galilaeus (Prokaryotes > Bacteria > Actinomycetota > Streptomyces)
Genes are placed on KEGG's reference pathway by orthology. The organism may not use every step.
Class: Pathway map

Microorganisms are known to be capable of degrading diverse chemical substances including man-made chemicals in the environment that are mostly aromatic compounds. This diagram illustrates combination patterns of reaction modules for biodegradation of aromatic compounds, consisting of three main types of ring dihydroxylation modules, followed by meta- or ortho-cleavage modules, together with an optional preprocessing module for converting methyl group to carboxyl group on the aromatic ring.

## Xylene degradation, xylene => methylbenzoate (module M00537, partly present)
Step 1: p-Xylene => 4-Methylbenzyl alcohol. Reaction R05288. No gene is listed for this step.
Step 2: 4-Methylbenzyl alcohol => p-Tolualdehyde. 4-Methylbenzyl alcohol + NAD+ <=> p-Tolualdehyde + NADH + H+ (R05282, EC 1.1.1.90). Catalysed by aryl-alcohol dehydrogenase: CP966_32625.
Step 3: p-Tolualdehyde => Toluate. p-Tolualdehyde + NADP+ + H2O <=> Toluate + NADPH + H+ (R05289, EC 1.2.1.28). Catalysed by benzaldehyde dehydrogenase (NAD): CP966_32220.
Step 4: New starting compound: o-Xylene => 2-Methylbenzyl alcohol. Reaction R05442. No gene is listed for this step.
Step 5: 2-Methylbenzyl alcohol => 2-Methylbenzaldehyde. 2-Methylbenzyl alcohol + NAD+ <=> 2-Methylbenzaldehyde + NADH + H+ (R05348, EC 1.1.1.90). Catalysed by aryl-alcohol dehydrogenase: CP966_32625.
Step 6: 2-Methylbenzaldehyde => o-Toluate. 2-Methylbenzaldehyde + NADP+ + H2O <=> o-Toluate + NADPH + H+ (R05663, EC 1.2.1.28). Catalysed by benzaldehyde dehydrogenase (NAD): CP966_32220.
Step 7: New starting compound: m-Xylene => 3-Methylbenzyl alcohol. Reaction R05443. No gene is listed for this step.
Step 8: 3-Methylbenzyl alcohol => 3-Methylbenzaldehyde. 3-Methylbenzyl alcohol + NAD+ <=> 3-Methylbenzaldehyde + NADH + H+ (R05347, EC 1.1.1.90). Catalysed by aryl-alcohol dehydrogenase: CP966_32625.
Step 9: 3-Methylbenzaldehyde => m-Methylbenzoate. 3-Methylbenzaldehyde + NADP+ + H2O <=> m-Methylbenzoate + NADPH + H+ (R05664, EC 1.2.1.28). Catalysed by benzaldehyde dehydrogenase (NAD): CP966_32220.

## Toluene degradation, toluene => benzoate (module M00538, partly present)
Step 1: Toluene => Benzyl alcohol. Reaction R02550. No gene is listed for this step.
Step 2: Benzyl alcohol => Benzaldehyde. Benzyl alcohol + NAD+ <=> Benzaldehyde + NADH + H+ (R01763, EC 1.1.1.90). Catalysed by aryl-alcohol dehydrogenase: CP966_32625.
Step 3: Benzaldehyde => Benzoate. Benzaldehyde + NAD+ + H2O <=> Benzoate + NADH + H+ (R01419, EC 1.2.1.28). Catalysed by benzaldehyde dehydrogenase (NAD): CP966_32220.

## Further reactions
- trans-Cinnamate => cis-3-(3-Carboxyethenyl)-3,5-cyclohexadiene-1,2-diol. trans-Cinnamate + Oxygen + NADH + H+ <=> cis-3-(3-Carboxyethenyl)-3,5-cyclohexadiene-1,2-diol + NAD+ (R06783, EC 1.14.12.19). Catalysed by 3-phenylpropionate/trans-cinnamate dioxygenase ferredoxin reductase component: CP966_02595, CP966_09375, CP966_11335; 3-phenylpropionate/trans-cinnamate dioxygenase ferredoxin component: CP966_05360, CP966_08275.
- trans-3-Hydroxycinnamate => trans-2,3-Dihydroxycinnamate. trans-3-Hydroxycinnamate + Oxygen + NADH + H+ <=> trans-2,3-Dihydroxycinnamate + H2O + NAD+ (R06787, EC 1.14.13.127). Catalysed by 3-(3-hydroxy-phenyl)propionate hydroxylase: CP966_26990.
- 5-Carboxymethyl-2-hydroxymuconate <=> 5-Carboxy-2-oxohept-3-enedioate (R04379, EC 5.3.3.10). Catalysed by 5-carboxymethyl-2-hydroxymuconate isomerase: CP966_10005.
- 2-Oxo-2,3-dihydrofuran-5-acetate => 3-Oxoadipate. 2-Oxo-2,3-dihydrofuran-5-acetate + H2O <=> 3-Oxoadipate (R02991, EC 3.1.1.24). Catalysed by 3-oxoadipate enol-lactonase: CP966_01240; 3-oxoadipate enol-lactonase / 4-carboxymuconolactone decarboxylase: pcaC (CP966_29475), pcaD (CP966_30740).
- 3,4-Dihydroxybenzoate => 3-Carboxy-cis,cis-muconate. 3,4-Dihydroxybenzoate + Oxygen <=> 3-Carboxy-cis,cis-muconate (R01631, EC 1.13.11.3). Catalysed by protocatechuate 3,4-dioxygenase, alpha subunit: pcaG (CP966_30750); protocatechuate 3,4-dioxygenase, beta subunit: pcaH (CP966_30755).
- 3-Carboxy-cis,cis-muconate => 2-Carboxy-2,5-dihydro-5-oxofuran-2-acetate. 2-Carboxy-2,5-dihydro-5-oxofuran-2-acetate <=> 3-Carboxy-cis,cis-muconate (R03307, EC 5.5.1.2). Catalysed by 3-carboxy-cis,cis-muconate cycloisomerase: pcaB (CP966_30745).
- 2-Carboxy-2,5-dihydro-5-oxofuran-2-acetate => 2-Oxo-2,3-dihydrofuran-5-acetate. 2-Carboxy-2,5-dihydro-5-oxofuran-2-acetate <=> 2-Oxo-2,3-dihydrofuran-5-acetate + CO2 (R03470, EC 4.1.1.44). Catalysed by 3-oxoadipate enol-lactonase / 4-carboxymuconolactone decarboxylase: pcaC, pcaD.
- 4-Hydroxybenzoate => 3,4-Dihydroxybenzoate. 4-Hydroxybenzoate + Oxygen + NADPH + H+ <=> 3,4-Dihydroxybenzoate + NADP+ + H2O (R01298, EC 1.14.13.2). Catalysed by p-hydroxybenzoate 3-monooxygenase: CP966_04795, CP966_14755.
- 3-Hydroxybenzaldehyde => 3-Hydroxybenzoate. 3-Hydroxybenzaldehyde + NAD+ + H2O <=> 3-Hydroxybenzoate + NADH + H+ (R07667, EC 1.2.1.28). Catalysed by benzaldehyde dehydrogenase (NAD): CP966_32220.
- Phenol => 4-Hydroxybenzoate. 4-Hydroxybenzoate <=> Phenol + CO2 (R01238, EC 4.1.1.61). Catalysed by flavin prenyltransferase: CP966_21130, CP966_30940.
- Adipate semialdehyde => Adipate. Adipate semialdehyde + NADP+ + H2O <=> Adipate + NADPH + H+ (R05099, EC 1.2.1.4). Catalysed by NADP-dependent aldehyde dehydrogenase: CP966_08010.
- 3-(3-Hydroxyphenyl)propanoic acid => 3-(2,3-Dihydroxyphenyl)propanoate. 3-(3-Hydroxyphenyl)propanoic acid + Oxygen + NADH + H+ <=> 3-(2,3-Dihydroxyphenyl)propanoate + H2O + NAD+ (R06786, EC 1.14.13.127). Catalysed by 3-(3-hydroxy-phenyl)propionate hydroxylase: CP966_26990.
- Phenylpropanoate => cis-3-(Carboxy-ethyl)-3,5-cyclo-hexadiene-1,2-diol. Phenylpropanoate + Oxygen + NADH + H+ <=> cis-3-(Carboxy-ethyl)-3,5-cyclo-hexadiene-1,2-diol + NAD+ (R06782, EC 1.14.12.19). Catalysed by 3-phenylpropionate/trans-cinnamate dioxygenase ferredoxin reductase component: CP966_02595, CP966_09375, CP966_11335; 3-phenylpropionate/trans-cinnamate dioxygenase ferredoxin component: CP966_05360, CP966_08275.
- 1-Hydroxymethylnaphthalene => 1-Naphthaldehyde. 1-Hydroxymethylnaphthalene + NAD+ <=> 1-Naphthaldehyde + NADH + H+ (R06917, EC 1.1.1.1). Catalysed by S-(hydroxymethyl)glutathione dehydrogenase / alcohol dehydrogenase: CP966_07060, CP966_10375.
- (2-Naphthyl)methanol => 2-Naphthaldehyde. (2-Naphthyl)methanol + NAD+ <=> 2-Naphthaldehyde + NADH + H+ (R06927, EC 1.1.1.1). Catalysed by S-(hydroxymethyl)glutathione dehydrogenase / alcohol dehydrogenase: CP966_07060, CP966_10375.
